Path2Models BMID000000140423: Aminobenzoate degradation
Organism: Pseudomonas putida (strain GB-1)
13 reactions and 26 genes.
The model assigns no subsystems; reactions are grouped by the KEGG pathway of their KEGG reaction, so a group may be only a fragment of its pathway. Arrows are two-way because the pipeline did not curate directions.

1. (S)-3-Hydroxybutanoyl-CoA hydro-lyase, EC 4.2.1.-, 4.2.1.116, 4.2.1.17, 4.2.1.55
   H2O + crotonoyl-CoA(4-) <=> (S)-3-hydroxybutanoyl-CoA(4-)  (intracellular)
   Genes: PputGB1_1423 or PputGB1_1676 or PputGB1_1843 or PputGB1_2612 or PputGB1_3629 or MetaCyc_GIXB_1458_MONOMER or MetaCyc_GIXB_1894_MONOMER or MetaCyc_GIXB_2234_MONOMER or MetaCyc_GIXB_2240_MONOMER or MetaCyc_GIXB_2497_MONOMER or MetaCyc_GIXB_2673_MONOMER or MetaCyc_GIXB_2686_MONOMER or MetaCyc_GIXB_3691_MONOMER or MetaCyc_GIXB_4475_MONOMER

2. Acylamide aminohydrolase, EC 3.5.1.13, 3.5.1.4, 3.5.5.1
   H2O + benzamide <=> NH4(+) + benzoate  (intracellular)
   Genes: PputGB1_2215 or PputGB1_2751 or PputGB1_2840

3. Benzaldehyde:NAD+ oxidoreductase, EC 1.17.1.4, 1.2.1.21, 1.2.1.24, 1.2.1.28, 1.2.1.29, 1.2.1.3, 1.2.1.36, 1.2.1.39, 1.2.1.5, 1.2.1.64, 1.5.1.12
   H2O + benzaldehyde + NAD(+) <=> 2 H(+) + NADH(2-) + benzoate  (intracellular)
   Genes: PputGB1_3244

4. benzaldehyde:NADP+ oxidoreductase, EC 1.2.1.28, 1.2.1.5, 1.2.1.7
   H2O + benzaldehyde + NADP(+) <=> 2 H(+) + benzoate + NADPH  (intracellular)
   Genes: PputGB1_3244

5. 4-hydroxybenzaldehyde:NAD+ oxidoreductase, EC 1.17.1.4, 1.2.1.28, 1.2.1.64, 1.2.1.67
   H2O + 4-hydroxybenzaldehyde + NAD(+) <=> 2 H(+) + NADH(2-) + 4-hydroxybenzoate  (intracellular)
   Genes: PputGB1_3244

6. 4-Hydroxybenzoate:CoA ligase (AMP-forming), EC 6.2.1.27
   diphosphate(3-) + AMP + 4-hydroxybenzoyl-CoA(4-) <=> CoA + 4-hydroxybenzoate + ATP  (intracellular)
   Genes: PputGB1_4200

7. 4-Hydroxybenzaldehyde:NADP+ oxidoreductase, EC 1.2.1.-, 1.2.1.64, 1.2.1.7
   H2O + NADP(+) + 4-hydroxybenzaldehyde <=> 2 H(+) + 4-hydroxybenzoate + NADPH  (intracellular)
   Genes: PputGB1_3244

8. vanillate:oxygen oxidoreductase (demethylating), EC 1.14.13.82
   H2O + 3,4-dihydroxybenzoate + formaldehyde + NAD(+) <=> H(+) + NADH(2-) + dioxygen + vanillate  (intracellular)
   Genes: PputGB1_2169 or PputGB1_2170

9. Anthranilate,NADH:oxygen oxidoreductase (1,2-hydroxylating, deaminating, decarboxylating), EC 1.14.12.1
   3 H(+) + NADH(2-) + anthranilate + dioxygen <=> CO(2) + NH4(+) + catechol + NAD(+)  (intracellular)
   Genes: PputGB1_2815

10. Anthranilate,NADPH:oxygen oxidoreductase (1,2-hydroxylating, deaminating, decarboxylating), EC 1.14.12.1
   3 H(+) + anthranilate + dioxygen + NADPH <=> CO(2) + NH4(+) + catechol + NADP(+)  (intracellular)
   Genes: PputGB1_2815

11. phenol,NADPH:oxogen oxidoreductase (2-hydroxylating), EC 1.14.13.7
   H(+) + phenol + dioxygen + NADPH <=> catechol + H2O + NADP(+)  (intracellular)
   Genes: MetaCyc_GIXB_3363_MONOMER or MetaCyc_GIXB_3364_MONOMER or MetaCyc_GIXB_3367_MONOMER or MetaCyc_GIXB_3366_MONOMER

12. R07668, EC 2.1.1.-
   H(+) + cob(I)alamin + vanillate <=> 3,4-dihydroxybenzoate + Methylcobalamin  (intracellular)
   Genes: PputGB1_2169 or PputGB1_2170

13. RXN-2.c, EC 2.1.1.-
   3,4-dihydroxybenzoate + 5-methyltetrahydrofolate(2-) <=> (6S)-5,6,7,8-tetrahydrofolate + vanillate  (intracellular)
   Genes: PputGB1_2169 or PputGB1_2170